One subsystem of Automatically generated model for Zebrafish-Liver-het - Zebrafish-Liver-het (SimonLammmm/ad-pd-retinoid), a genome-scale metabolic model of an organism or community that the file does not name: 7 reactions.
The model file names no subsystems; reactions are grouped by the subsystem or pathway that their identifiers have in BiGG, VMH, KEGG or MetaCyc, so a group may be only a fragment of its pathway.

- NAD+ + Butanoyl-CoA ⇌ NADH + H+ + Crotonoyl-CoA in the mitochondrial matrix. Butanoyl-CoA:(acceptor) 2,3-oxidoreductase; [mitochondria] (EC 1.3.8.1), no gene assigned.
- 2-Oxoadipate C6H6O5 + Lipoamide-E → CO2 + S-Glutaryldihydrolipoamide in the mitochondrial matrix. 2-Oxoadipate:lipoamde 2-oxidoreductase(decarboxylating and acceptor-succinylating) [mitochondria] (EC 1.2.4.2), no gene assigned.
- CoA + S-Glutaryldihydrolipoamide ⇌ Glutaryl-CoA + Dihydrolipoamide-E in the mitochondrial matrix. Glutaryl-CoA:dihydrolipoamide S-succinyltransferase [mitochondria] (EC 2.3.1.61), no gene assigned.
- H2O + NAD+ + L Saccharopine C11H19N2O6 ⇌ NADH + L-Glutamate + H+ + L 2 Aminoadipate 6 semialdehyde C6H11NO3 in the mitochondrial matrix. N6-(L-1,3-Dicarboxypropyl)-L-lysine:NAD+ oxidoreductase; [mitochondria] (EC 1.5.1.9), no gene assigned.
- H2O + NADP+ + L 2 Aminoadipate 6 semialdehyde C6H11NO3 → NADPH + 2 H+ + L 2 Aminoadipate C6H10NO4 in the mitochondrial matrix. L-2-Aminoadipate-6-semialdehyde:NADP+ 6-oxidoreductase [mitochondria] (EC 1.2.1.31), no gene assigned.
- UDPgalactose + Pcollg5hlys c ⇌ UDP + Procollagen 5-(D-galactosyl)-L-lysine in the endoplasmic reticulum lumen. UDPgalactose:procollagen-5-hydroxy-L-lysine D-galactosyltransferase [endoplasmic reticulum] (EC 2.4.1.50), no gene assigned.
- UDPgalactose + Pcollg5hlys c ⇌ UDP + Procollagen 5-(D-galactosyl)-L-lysine in the endoplasmic reticulum lumen. UDPgalactose:procollagen-5-hydroxy-L-lysine D-galactosyltransferase [endoplasmic reticulum membrane] (EC 2.4.1.50), no gene assigned.

Subsystem: Lysine degradation